818.0 (lanl/friendlyNets): Porphyrin and chlorophyll metabolism
Organism: Bacteroides thetaiotaomicron
17 reactions and 4 genes.
The model file names no subsystems; reactions are grouped by the subsystem or pathway that their identifiers have in BiGG, VMH, KEGG or MetaCyc, so a group may be only a fragment of its pathway.

reaction | equation | compartment | EC | gene rule | PMID
rxn03535_c0: ATP:cob(I)yrinic acid-a,c-diamide Cobeta-adenosyltransferase | Cob(I)yrinate diamide + ATP + H+ -> Triphosphate + Adenosyl cobyrinate diamide | cytosol | 2.5.1.17 | FE838_RS03320 | -
rxn06937_c0: L-Glutamate:tRNA(Glu) ligase (AMP-forming) | tRNA-Glu + ATP + L-Glutamate -> L-Glutamyl-tRNA-Glu + PPi + AMP + H+ | cytosol | 6.1.1.17, 6.1.1.24 | WP_048697183.1 | -
rxn03542_c0: hydrogenobyrinic-acid-a,c-diamide:cobalt cobalt-ligase (ADP-forming) | Co2+ + Hydrogenobyrinate diamide + H2O + ATP -> Cob(II)yrinate diamide + ADP + Phosphate + 2 H+ | cytosol | 6.6.1.2 | FE838_RS15900 | -
rxn05029_c0: ATP:cobinamide Cobeta-adenosyltransferase | Cobinamide + ATP + H+ -> Adenosyl cobinamide + Triphosphate | cytosol | 2.5.1.17 | FE838_RS03320 | -
rxn04413_c0: rxn04413 | GTP + Adenosyl cobinamide -> GDP + H+ + Adenosyl cobinamide phosphate | cytosol | 2.7.1.156 | - | -
rxn03537_c0: Adenosyl cobinamide phosphate guanyltransferase | Adenosyl cobinamide phosphate + GTP -> Adenosylcobinamide-GDP + PPi + H+ | cytosol | 2.7.7.62 | - | -
rxn03538_c0: Adenosylcobalamin 5'-phosphate synthase | alpha-Ribazole + Adenosylcobinamide-GDP -> H+ + GMP + Calomide | cytosol | 2.7.8.26 | - | -
rxn01084_c0: ATP:cob(I)alamin Co-beta-adenosyltransferase | ATP + Cbl -> Calomide + Triphosphate | cytosol | 2.5.1.17 | FE838_RS03320 | -
rxn00029_c0: 5-aminolevulinate hydro-lyase (adding 5-aminolevulinate and cyclizing; porphobilinogen-forming) | 2 5-Aminolevulinate -> 2 H2O + H+ + Porphobilinogen | cytosol | 4.2.1.24 | - | -
rxn00060_c0: porphobilinogen:(4-[2-carboxyethyl]-3-[carboxymethyl]pyrrol-2-yl)methyltransferase (hydrolysing) | 4 Porphobilinogen + H2O -> 4 NH3 + Hydroxymethylbilane | cytosol | 2.5.1.61, 4.3.1.8 | - | -
rxn02264_c0: Hydroxymethylbilane hydro-lyase(cyclizing) | Hydroxymethylbilane <-> UroporphyrinogenIII + H2O | cytosol | 4.2.1.75 | FE838_RS05655 | -
rxn02287_c0: S-Adenosyl-L-methionine:uroporphyrin-III C-methyltransferase | 2 S-Adenosyl-L-methionine + UroporphyrinogenIII -> 2 S-Adenosyl-homocysteine + H+ + Precorrin 2 | cytosol | 2.1.1.107 | - | -
rxn02774_c0: S-Adenosyl-L-methionine:uroporphyrin-III C-methyltransferase | Precorrin 2 + NAD -> Sirohydrochlorin + NADH + 2 H+ | cytosol | 1.3.1.76 | - | -
rxn02056_c0: S-Adenosyl-L-methionine:uroporphyrin-III C-methyltransferase | Sirohydrochlorin + Fe2+ -> 2 H+ + Siroheme | cytosol | 4.99.1.4 | - | -
rxn02897_c0: Nicotinate-nucleotide:dimethylbenzimidazole phospho-D-ribosyltransferase | Nicotinate ribonucleotide + Dimethylbenzimidazole -> H+ + Niacin + alpha-Ribazole 5'-phosphate | cytosol | 2.4.2.21 | - | -
rxn03150_c0: alpha-ribazole 5-phosphate phosphatase | alpha-Ribazole 5'-phosphate + H2O -> alpha-Ribazole + Phosphate | cytosol | 3.1.3.73 | - | -
rxn15940_c0: 7(1)-hydroxychlorophyll-a:NADP+ oxidoreductase | 7(1)-Hydroxychlorophyll a + NADP -> Chlorophyll b + NADPH + H+ | cytosol | 1.1.1.294 | - | -